Purine synthesis in Enterococcus faecium 9830565 4
Subsystem of AGORA2 Enterococcus faecium 9830565 4, a genome-scale metabolic model of Enterococcus faecium 9830565 4, version 2.01. It holds 11 reactions and 12 genes.

1. adenylsuccinate lyase (ADSL1r), EC 4.3.2.2
   N6-(1,2-Dicarboxyethyl)-AMP ⇌ AMP + Fumarate  (cytosol)
   Genes: SGS_RS13975
   Rhea 16856; KEGG R01083; MetaNetX MNXR95493

2. adenylosuccinate lyase (ADSL2r), EC 4.3.2.2
   (S)-2-[5-Amino-1-(5-phospho-D-ribosyl)imidazole-4-carboxamido]succinate ⇌ 5-Amino-1-(5-Phospho-D-ribosyl)imidazole-4-carboxamide + Fumarate  (cytosol)
   Genes: SGS_RS13975
   MetaNetX MNXR95494

3. Phosphoribosylaminoimidazolecarboxamide Formyltransferase (AICART), EC 2.1.2.3
   10-Formyltetrahydrofolate + 5-Amino-1-(5-Phospho-D-ribosyl)imidazole-4-carboxamide ⇌ 5-Formamido-1-(5-phospho-D-ribosyl)imidazole-4-carboxamide + 5,6,7,8-Tetrahydrofolate  (cytosol)
   Genes: 1157437.3.2214_12.peg
   Rhea 22195; KEGG R04560; MetaNetX MNXR95639

4. IMP Cyclohydrolase (IMPC), EC 2.1.2.3, 3.5.4.10
   H2O + IMP ⇌ 5-Formamido-1-(5-phospho-D-ribosyl)imidazole-4-carboxamide  (cytosol)
   Genes: 1157437.3.2214_12.peg
   Rhea 18448; KEGG R01127; MetaNetX MNXR100783

5. Glutamine Phosphoribosyldiphosphate Amidotransferase (GLUPRT), EC 2.4.2.14
   L-glutamine + H2O + 5-Phospho-alpha-D-ribose 1-diphosphate → L-glutamate + Diphosphate + 5-Phospho-beta-D-ribosylamine  (cytosol)
   Genes: 1157437.3.2217.peg
   Rhea 14908; KEGG R01072; MetaNetX MNXR100287

6. phosphoribosylglycinamide synthetase (PRAGS), EC 6.3.4.13
   ATP + Glycine + 5-Phospho-beta-D-ribosylamine → ADP + N1-(5-Phospho-D-ribosyl)glycinamide + H+ + phosphate  (cytosol)
   Genes: 1157437.3.2213.peg
   MetaNetX MNXR69784

7. phosphoribosylglycinamide formyltransferase, irreversible (GARFTi), EC 2.1.2.2
   10-Formyltetrahydrofolate + N1-(5-Phospho-D-ribosyl)glycinamide → N2-Formyl-N1-(5-phospho-D-ribosyl)glycinamide + H+ + 5,6,7,8-Tetrahydrofolate  (cytosol)
   Genes: 1157437.3.2215_3.peg
   MetaNetX MNXR2551

8. Phosphoribosylformylglycinamidine Synthase (PRFGS), EC 6.3.5.3
   ATP + N2-Formyl-N1-(5-phospho-D-ribosyl)glycinamide + L-glutamine + H2O → ADP + 2-(Formamido)-N1-(5-phospho-D-ribosyl)acetamidine + L-glutamate + H+ + phosphate  (cytosol)
   Genes: 1157437.3.2218_5.peg or 1157437.3.2219_6.peg or 1157437.3.2220_7.peg
   MetaNetX MNXR103165

9. phosphoribosylaminoimidazole synthase (PRAIS), EC 6.3.3.1
   ATP + 2-(Formamido)-N1-(5-phospho-D-ribosyl)acetamidine → ADP + 5-amino-1-(5-phospho-D-ribosyl)imidazole + 2 H+ + phosphate  (cytosol)
   Genes: 1157437.3.2216_8.peg
   MetaNetX MNXR103157

10. Phosphoribosylaminoimidazole carboxylase (AIRC4), EC 4.1.1.21
   5-amino-1-(5-phospho-D-ribosyl)imidazole + ATP + Bicarbonate → 5-amino-1-(5-phospho-D-ribosyl)imidazole-4-carboxylate + ADP + H+ + phosphate  (cytosol)
   Genes: 1157437.3.2224_9.peg or 1157437.3.2225_22.peg
   MetaNetX MNXR79878

11. phosphoribosylaminoimidazolesuccinocarboxamide synthase (PRASCSi), EC 6.3.2.6
   5-amino-1-(5-phospho-D-ribosyl)imidazole-4-carboxylate + L-aspartate + ATP → (S)-2-[5-Amino-1-(5-phospho-D-ribosyl)imidazole-4-carboxamido]succinate + ADP + H+ + phosphate  (cytosol)
   Genes: 1157437.3.2221_10.peg
   MetaNetX MNXR103158